378_genome (pavan-kumar-s/community_modelling): erythro-tetrahydrobiopterin biosynthesis I
Organism: an organism or community that the file does not name
5 reactions and 1 gene.

1. GTP 7,8-8,9-dihydrolase (rxn00299_c0), EC 3.5.4.16
   H2O + GTP => 2 H+ + Formate + 7,8-Dihydroneopterin 3'-triphosphate  (cytosol)
   Genes: NODE_2_357606_357064
   KEGG R00424; MetaNetX MNXR100453

2. formamidopyrimidine nucleoside triphosphate amidohydrolase (rxn03419_c0), EC 3.5.4.16
   H2O + Formamidopyrimidine nucleoside triphosphate <=> H+ + Formate + 2,5-Diaminopyrimidine nucleoside triphosphate  (cytosol)
   Genes: NODE_2_357606_357064
   MetaNetX MNXR105382

3. 2,5-Diaminopyrimidine nucleoside triphosphate mutase (rxn03421_c0), EC 3.5.4.16
   2,5-Diaminopyrimidine nucleoside triphosphate <=> 2,5-Diamino-6-(5'-triphosphoryl-3',4'-trihydroxy-2'-oxopentyl)- amino-4-oxopyrimidine  (cytosol)
   Genes: NODE_2_357606_357064
   KEGG R05048; MetaNetX MNXR105383

4. 2-Amino-4-hydroxy-6-(erythro-1,2,3-trihydroxypropyl) dihydropteridine triphosphate hydrolase (rxn03174_c0), EC 3.5.4.16
   2,5-Diamino-6-(5'-triphosphoryl-3',4'-trihydroxy-2'-oxopentyl)- amino-4-oxopyrimidine => H2O + 7,8-Dihydroneopterin 3'-triphosphate  (cytosol)
   Genes: NODE_2_357606_357064
   KEGG R04639; MetaNetX MNXR105370

5. GTP 8,9-hydrolase (rxn00302_c0), EC 3.5.4.16
   H2O + GTP => H+ + Formamidopyrimidine nucleoside triphosphate  (cytosol)
   Genes: NODE_2_357606_357064
   MetaNetX MNXR105308